Pathway: beta-Lactam resistance - Shewanella sp. JNE2
KEGG pathway shej01501
Organism: Shewanella sp. JNE2 (Prokaryotes > Bacteria > other Gammaproteobacteria > Shewanella)
Derived from the reference map by orthology, which does not show that the pathway is active here.
Class: Human Diseases > Drug resistance: antimicrobial

## Interactions and regulation (reference wiring, genes placed by orthology)
- MZ182_07430 [ompF] activates beta-Lactam antibiotics.
- beta-Lactam antibiotics inhibits MZ182_19265 [mrcA], mrdA, MZ182_01765 [ftsI] and the complex of MZ182_08480 [acrB] group (MZ182_08480 [acrB], MZ182_11415 [acrB], MZ182_12430 [acrB], MZ182_14635 [acrB], MZ182_17320 [acrB], MZ182_19830 [acrB], MZ182_20300 [adeB]) + MZ182_08475 [acrA] group (MZ182_08475 [acrA], MZ182_11410 [acrA], MZ182_12425 [acrA], MZ182_14630 [acrA], MZ182_17325 [acrA], MZ182_19835 [acrA], MZ182_20305 [adeA]) + tolC/MZ182_02575 [tolC]/MZ182_16915 [oprM].
- beta-Lactam antibiotics indirectly activates MZ182_03745 [ampG].
- MZ182_03745 [ampG] indirectly activates nagZ.
- MZ182_08715 [acrR] represses expression of MZ182_11410 [acrA] group (MZ182_08475 [acrA], MZ182_11410 [acrA], MZ182_12425 [acrA], MZ182_14630 [acrA], MZ182_17325 [acrA], MZ182_19835 [acrA]), MZ182_11415 [acrB] group (MZ182_08480 [acrB], MZ182_11415 [acrB], MZ182_12430 [acrB], MZ182_14635 [acrB], MZ182_17320 [acrB], MZ182_19830 [acrB]) and MZ182_16915 [oprM].
- MZ182_20315 [adeS] indirectly activates MZ182_20305 [adeA] and MZ182_20300 [adeB].
- MZ182_10160 [ampC] inhibits beta-Lactam antibiotics.
- blaOXA inhibits beta-Lactam antibiotics.
- MZ182_20600 [blaNDM] inhibits beta-Lactam antibiotics.
- MZ182_20310 [adeR] indirectly activates MZ182_20305 [adeA] and MZ182_20300 [adeB].

## Genes
- MZ182_07430: porin [K09476]
- MZ182_03745: MFS transporter [K08218]
- nagZ (MZ182_10860): beta-N-acetylhexosaminidase [K01207; EC 3.2.1.52]
- MZ182_10160: beta-lactamase [K01467; EC 3.5.2.6]
- MZ182_08715: TetR/AcrR family transcriptional regulator [K18136]
- MZ182_08475: efflux RND transporter periplasmic adaptor subunit [K03585]
- MZ182_11410: efflux RND transporter periplasmic adaptor subunit [K03585]
- MZ182_12425: efflux RND transporter periplasmic adaptor subunit [K03585]
- MZ182_14630: efflux RND transporter periplasmic adaptor subunit [K03585]
- MZ182_17325: efflux RND transporter periplasmic adaptor subunit [K03585]
- MZ182_19835: efflux RND transporter periplasmic adaptor subunit [K03585]
- MZ182_08480: efflux RND transporter permease subunit [K18138]
- MZ182_11415: efflux RND transporter permease subunit [K18138]
- MZ182_12430: efflux RND transporter permease subunit [K18138]
- MZ182_14635: multidrug efflux RND transporter permease subunit [K18138]
- MZ182_17320: efflux RND transporter permease subunit [K18138]
- MZ182_19830: efflux RND transporter permease subunit [K18138]
- MZ182_16915: efflux transporter outer membrane subunit [K18139]
- MZ182_20315: ATP-binding protein [K18143; EC 2.7.13.3]
- MZ182_20310: response regulator [K18144]
- MZ182_20305: efflux RND transporter periplasmic adaptor subunit [K18145]
- MZ182_20300: multidrug efflux RND transporter permease subunit [K18146]
- MZ182_02575: TolC family protein [K12340]
- tolC (MZ182_03485): outer membrane channel protein TolC [K12340]
- MZ182_19265: PBP1A family penicillin-binding protein [K05366; EC 2.4.99.28, 3.4.16.4]
- mrdA (MZ182_15570): penicillin-binding protein 2 [K05515; EC 3.4.16.4]
- MZ182_01765: peptidoglycan glycosyltransferase FtsI [K03587; EC 3.4.16.4]
- MZ182_20600: subclass B1 metallo-beta-lactamase NDM-1 [K18780; EC 3.5.2.6]
- blaOXA (MZ182_16855): class D beta-lactamase [K17838; EC 3.5.2.6]

## Modules complete in this genome
- Multidrug resistance, efflux pump AdeABC (M00649)
- Carbapenem resistance (M00851)
